One subsystem of Clostridium difficile 630 (csbl/Jenior_CdifficileGENRE_2021), a genome-scale metabolic model of Clostridioides difficile 630: 5 reactions and 6 genes.
The model file names no subsystems; reactions are grouped by the subsystem or pathway that their identifiers have in BiGG, VMH, KEGG or MetaCyc, so a group may be only a fragment of its pathway.

1. Malonyl-CoA:pyruvate carboxytransferase, EC 2.1.3.1
   Pyruvate + Malonyl-CoA <-> Acetyl-CoA + Oxaloacetate  (cytosol)
   Genes: 272563.8.peg.202

2. (S)-2-Methyl-3-oxopropanoyl-CoA:pyruvate carboxyltransferase, EC 2.1.3.1
   Pyruvate + D-methylmalonyl-CoA <-> Oxaloacetate + Propionyl-CoA  (cytosol)
   Genes: 272563.8.peg.202

3. propanoyl-CoA:formate C-propanoyltransferase, EC 2.3.1.-, 2.3.1.54
   CoA + 2-Oxobutyrate <-> Formate + Propionyl-CoA  (cytosol)
   Genes: 272563.8.peg.1175 or 272563.8.peg.3435 or 272563.8.peg.796

4. Propanoate:CoA ligase (ADP-forming), EC 6.2.1.13
   ADP + Phosphate + Propionyl-CoA -> ATP + CoA + Propionate  (cytosol)
   Genes: 272563.8.peg.128

5. 2-Hydroxybutyrate:NAD+ oxidoreductase, EC 1.1.1.27
   NAD + 2-Hydroxybutyrate <-> NADH + H+ + 2-Oxobutyrate  (cytosol)
   Genes: 272563.8.peg.2278

Genes: 272563.8.peg.202, 272563.8.peg.1175, 272563.8.peg.3435, 272563.8.peg.796, 272563.8.peg.2278, 272563.8.peg.128

Subsystem: Propanoate metabolism